One subsystem of Lactobacillus salivarius strain KLW006 (Tjmoutinho/Lactobacillus), a genome-scale metabolic model of Ligilactobacillus salivarius: 16 reactions and 19 genes.
The model file names no subsystems; reactions are grouped by the subsystem or pathway that their identifiers have in BiGG, VMH, KEGG or MetaCyc, so a group may be only a fragment of its pathway.

- Neu5Ac <-> Pyruvate + N-Acetyl-D-mannosamine in the cytosol. N-Acetylneuraminate pyruvate-lyase (N-acetyl-D-mannosamine-forming) (EC 2.7.1.59, 4.1.3.3, 4.2.1.66), encoded by 1624__SBML_DOT`SBML_DOT__peg_._86 or 1624__SBML_DOT`SBML_DOT__peg_._86.
- ATP + N-Acetyl-D-mannosamine <-> ADP + H+ + N-Acetylmannosamine 6-phosphate in the cytosol. ATP:N-acyl-D-mannosamine 6-phosphotransferase (EC 2.7.1.60), encoded by 1624__SBML_DOT`SBML_DOT__peg_._85.
- N-Acetyl-D-glucosamine 6-phosphate <-> N-Acetylmannosamine 6-phosphate in the cytosol. N-Acetyl-D-glucosamine 6-phosphate 2-epimerase (EC 5.1.3.9), encoded by 1624__SBML_DOT`SBML_DOT__peg_._87.
- CDPparatose <-> CDPtyvelose in the cytosol. CDP-3,6-dideoxy-D-glucose 2-epimerase (EC 5.1.3.10), encoded by 1624__SBML_DOT`SBML_DOT__peg_._1029.
- H2O + N-Acetyl-D-glucosamine 6-phosphate <-> Acetate + D-Glucosamine phosphate in the cytosol. N-Acetyl-D-glucosamine-6-phosphate amidohydrolase (EC 3.5.1.25), encoded by 1624__SBML_DOT`SBML_DOT__peg_._232.
- H2O + D-Glucosamine phosphate -> NH3 + D-fructose-6-phosphate in the cytosol. D-glucosamine-6-phosphate aminohydrolase (ketol isomerizing) (EC 3.5.99.6), encoded by 1624__SBML_DOT`SBML_DOT__peg_._233.
- D-Glucosamine1-phosphate <-> D-Glucosamine phosphate in the cytosol. D-Glucosamine 1-phosphate 1,6-phosphomutase (EC 5.4.2.10), encoded by 1624__SBML_DOT`SBML_DOT__peg_._1391 or 1624__SBML_DOT`SBML_DOT__peg_._1523.
- UTP + alpha-D-Xylose 1-phosphate <-> PPi + H+ + UDP-xylose in the cytosol. UTP:alpha-D-xylose-1-phosphate uridylyltransferase (EC 2.7.7.11), encoded by 1624__SBML_DOT`SBML_DOT__peg_._771 or 1624__SBML_DOT`SBML_DOT__peg_._772.
- NADP + UDP-MurNAc <-> NADPH + H+ + UDP-N-acetylglucosamine enolpyruvate in the cytosol. UDP-N-acetylmuramate:NADP+ oxidoreductase (EC 1.1.1.158, 1.3.1.98), encoded by 1624__SBML_DOT`SBML_DOT__peg_._1527.
- UDP-N-acetylglucosamine + Phosphoenolpyruvate <-> Phosphate + UDP-N-acetylglucosamine enolpyruvate in the cytosol. Phosphoenolpyruvate:UDP-N-acetyl-D-glucosamine 1-carboxyvinyl-transferase (EC 2.5.1.7), encoded by 1624__SBML_DOT`SBML_DOT__peg_._1402 or 1624__SBML_DOT`SBML_DOT__peg_._151.
- Acetyl-CoA + D-Glucosamine1-phosphate -> CoA + H+ + N-Acetyl-D-glucosamine1-phosphate in the cytosol. Acetyl-CoA:D-glucosamine-1-phosphate N-acetyltransferase (EC 2.3.1.157), encoded by 1624__SBML_DOT`SBML_DOT__peg_._124 and 1624__SBML_DOT`SBML_DOT__peg_._124.
- UTP + N-Acetyl-D-glucosamine1-phosphate <-> PPi + UDP-N-acetylglucosamine in the cytosol. UTP:N-acetyl-alpha-D-glucosamine-1-phosphate uridylyltransferase (EC 2.7.7.23), encoded by (1624__SBML_DOT`SBML_DOT__peg_._124 and 1624__SBML_DOT`SBML_DOT__peg_._124) or 1624__SBML_DOT`SBML_DOT__peg_._269.
- H2O + UDP-N-acetylglucosamine -> UDP + N-Acetyl-D-mannosamine in the cytosol. UDP-N-acetyl-D-glucosamine 2-epimerase (EC 3.2.1.183, 5.1.3.14), encoded by 1624__SBML_DOT`SBML_DOT__peg_._1029.
- UDP-N-acetylglucosamine <-> UDP-N-acetyl-D-galactosamine in the cytosol. UDP-N-acetyl-D-glucosamine 4-epimerase (EC 5.1.3.2, 5.1.3.7), encoded by 1624__SBML_DOT`SBML_DOT__peg_._1557 or 1624__SBML_DOT`SBML_DOT__peg_._1850 or 1624__SBML_DOT`SBML_DOT__peg_._784.
- UDP-N-acetylglucosamine <-> UDP-N-acetyl-D-mannosamine in the cytosol. UDP-N-acetyl-D-glucosamine 2-epimerase (EC 5.1.3.14), encoded by 1624__SBML_DOT`SBML_DOT__peg_._1029.
- ATP + D-Galacturonate <-> ADP + H+ + D-Galacturonate 1-phosphate in the cytosol. ATP:D-galacturonate 1-phosphotransferase (EC 2.7.1.44), encoded by 1624__SBML_DOT`SBML_DOT__peg_._1610.

Genes: 1624__SBML_DOT`SBML_DOT__peg_._86, 1624__SBML_DOT`SBML_DOT__peg_._1029, 1624__SBML_DOT`SBML_DOT__peg_._1557, 1624__SBML_DOT`SBML_DOT__peg_._1850, 1624__SBML_DOT`SBML_DOT__peg_._784, 1624__SBML_DOT`SBML_DOT__peg_._232, 1624__SBML_DOT`SBML_DOT__peg_._771, 1624__SBML_DOT`SBML_DOT__peg_._772, 1624__SBML_DOT`SBML_DOT__peg_._85, 1624__SBML_DOT`SBML_DOT__peg_._233, 1624__SBML_DOT`SBML_DOT__peg_._87, 1624__SBML_DOT`SBML_DOT__peg_._1527, 1624__SBML_DOT`SBML_DOT__peg_._1402, 1624__SBML_DOT`SBML_DOT__peg_._151, 1624__SBML_DOT`SBML_DOT__peg_._124, 1624__SBML_DOT`SBML_DOT__peg_._1610, 1624__SBML_DOT`SBML_DOT__peg_._1391, 1624__SBML_DOT`SBML_DOT__peg_._1523, 1624__SBML_DOT`SBML_DOT__peg_._269

Subsystem: Amino sugar and nucleotide sugar metabolism